Selenocompound metabolism in an organism or community that the file does not name
Subsystem of capricolum_protein (tomstoten/bionetwork_project), a genome-scale metabolic model of an organism or community that the file does not name. It holds 6 reactions and 10 genes.
The model file names no subsystems; reactions are grouped by the subsystem or pathway that their identifiers have in BiGG, VMH, KEGG or MetaCyc, so a group may be only a fragment of its pathway.
Gene identifiers with a prefix, such as git:C6V83_10585, appear to be sequence matches in KEGG and can belong to other species.

reaction | equation | compartment | EC | gene rule | PMID
rxn32752_c: Hydrogen selenide:NADP+ oxidoreductase | 3 NADPH + Selenite + 4 H+ <=> 3 NADP + Selenide + 3 H2O | cytosol | 1.8.1.-, 1.8.1.9 | git:C6V83_10585 or mcp:MCAP_0779 | -
rxn34306_c: CHLREDRAFT_179884 aminotransferase-like protein [SP:A8JGE3_CHLRE] | Selenocysteine + AH2 <=> L-Alanine + Selenide + A | cytosol | 4.4.1.16 | mcp:MCAP_0469 | -
rxn16213_c: methaneselenol:NADP+ oxidoreductase | Methylselenic acid + 2 NADPH + 3 H+ <=> Methaneselenol + 2 H2O + 2 NADP | cytosol | 1.8.1.9 | git:C6V83_10585 or mcp:MCAP_0779 | -
rxn23129_c: ATP:selenate adenylyltransferase | Selenate + ATP <=> PPi + Adenylylselenate | cytosol | 2.7.7.4 | gur:Gura_3828 or rop:ROP_09870 or rpc:RPC_4017 or fer:FNB15_04195 or star:G3545_22785 | -
rxn03379_c: Selenocystathionine L-homocysteine-lyase (deaminating) | Selenocystathionine + H2O <=> Selenohomocysteine + NH3 + Pyruvate | cytosol | 4.4.1.8 | mcp:MCAP_0733 | -
rxn06781_c: Selenomethionine:tRNAMet ligase (AMP-forming) | ATP + 2 H+ + Selenomethionine + tRNA(Met) <=> Selenomethionyl-tRNA(Met) + PPi + AMP | cytosol | 6.1.1.10 | mcp:MCAP_0035 | -